Biosynthesis of nucleotide sugars - Geobacillus thermoleovorans KCTC 3570
KEGG pathway gtk01250
Organism: Geobacillus thermoleovorans KCTC 3570 (Prokaryotes > Bacteria > Bacilli > Geobacillus)
The steps and any description are KEGG's general ones. This genome's genes are matched to them by orthology.
Class: Pathway map

UDP-MurNAc biosynthesis, Fru-6P => UDP-MurNAc (module M00995, complete in this genome)
1. D-Fructose 6-phosphate => D-Glucosamine 6-phosphate. L-Glutamine + D-Fructose 6-phosphate <=> L-Glutamate + D-Glucosamine 6-phosphate (R00768, EC 2.6.1.16). Catalysed by glutamine---fructose-6-phosphate transaminase (isomerizing): GT3570_00885.
2. D-Glucosamine 6-phosphate => alpha-D-Glucosamine 1-phosphate. alpha-D-Glucosamine 1-phosphate <=> D-Glucosamine 6-phosphate (R02060, EC 5.4.2.10). Catalysed by phosphoglucosamine mutase: GT3570_00880.
3. alpha-D-Glucosamine 1-phosphate => N-Acetyl-alpha-D-glucosamine 1-phosphate. Acetyl-CoA + alpha-D-Glucosamine 1-phosphate <=> CoA + N-Acetyl-alpha-D-glucosamine 1-phosphate (R05332, EC 2.3.1.157). Catalysed by bifunctional UDP-N-acetylglucosamine pyrophosphorylase / glucosamine-1-phosphate N-acetyltransferase: glmU (GT3570_00210).
4. N-Acetyl-alpha-D-glucosamine 1-phosphate => UDP-N-acetyl-alpha-D-glucosamine. UTP + N-Acetyl-alpha-D-glucosamine 1-phosphate <=> Diphosphate + UDP-N-acetyl-alpha-D-glucosamine (R00416, EC 2.7.7.23). Catalysed by bifunctional UDP-N-acetylglucosamine pyrophosphorylase / glucosamine-1-phosphate N-acetyltransferase: glmU.
5. UDP-N-acetyl-alpha-D-glucosamine => UDP-N-acetyl-3-(1-carboxyvinyl)-D-glucosamine. Phosphoenolpyruvate + UDP-N-acetyl-alpha-D-glucosamine <=> UDP-N-acetyl-3-(1-carboxyvinyl)-D-glucosamine + Orthophosphate (R00660, EC 2.5.1.7). Catalysed by UDP-N-acetylglucosamine 1-carboxyvinyltransferase: GT3570_16405, GT3570_16620.
6. UDP-N-acetyl-3-(1-carboxyvinyl)-D-glucosamine => UDP-N-acetylmuramate. UDP-N-acetylmuramate + NAD+ <=> UDP-N-acetyl-3-(1-carboxyvinyl)-D-glucosamine + NADH + H+ (R03191, EC 1.3.1.98). Catalysed by UDP-N-acetylmuramate dehydrogenase: murB (GT3570_04440). Alternatively: UDP-N-acetylmuramate + NADP+ <=> UDP-N-acetyl-3-(1-carboxyvinyl)-D-glucosamine + NADPH + H+ (R03192, EC 1.3.1.98). Catalysed by UDP-N-acetylmuramate dehydrogenase: murB.

UDP-Glc biosynthesis, Glc => UDP-Glc (module M00549, complete in this genome)
1. alpha-D-Glucose => alpha-D-Glucose 6-phosphate. ATP + alpha-D-Glucose <=> ADP + alpha-D-Glucose 6-phosphate (R01786, EC 2.7.1.2). Catalysed by glucokinase: GT3570_11850.
2. alpha-D-Glucose 6-phosphate => D-Glucose 1-phosphate. D-Glucose 1-phosphate <=> alpha-D-Glucose 6-phosphate (R00959, EC 5.4.2.2). Catalysed by phosphoglucomutase: GT3570_02625; phosphomannomutase / phosphoglucomutase: GT3570_01810.
3. D-Glucose 1-phosphate => UDP-glucose. UTP + D-Glucose 1-phosphate <=> Diphosphate + UDP-glucose (R00289, EC 2.7.7.9). Catalysed by UTP--glucose-1-phosphate uridylyltransferase: GT3570_16025.

GDP-Man biosynthesis, Fru-6P => GDP-Man (module M01000, complete in this genome)
1. D-Fructose 6-phosphate <=> D-Mannose 6-phosphate. D-Mannose 6-phosphate <=> D-Fructose 6-phosphate (R00772, EC 5.3.1.8). Catalysed by mannose-6-phosphate isomerase: GT3570_16980.
2. D-Mannose 6-phosphate <=> D-Mannose 1-phosphate (R01818, EC 5.4.2.8). Catalysed by phosphomannomutase / phosphoglucomutase: GT3570_01810.
3. D-Mannose 1-phosphate => GDP-mannose. GTP + D-Mannose 1-phosphate <=> Diphosphate + GDP-mannose (R00885, EC 2.7.7.13). Catalysed by mannose-1-phosphate guanylyltransferase: GT3570_01795.

UDP-Gal biosynthesis, Gal => UDP-Gal (module M00554, complete in this genome)
1. alpha-D-Galactose => alpha-D-Galactose 1-phosphate. ATP + alpha-D-Galactose <=> ADP + alpha-D-Galactose 1-phosphate (R01092, EC 2.7.1.6). Catalysed by galactokinase: GT3570_10235.
2. alpha-D-Galactose 1-phosphate => UDP-alpha-D-galactose. UDP-glucose + alpha-D-Galactose 1-phosphate <=> D-Glucose 1-phosphate + UDP-alpha-D-galactose (R00955, EC 2.7.7.12). Catalysed by UDPglucose--hexose-1-phosphate uridylyltransferase: GT3570_10225.

UDP-GlcA/GalA biosynthesis, UDP-Glc => UDP-GlcA => UDP-GalA (module M00999, complete in this genome)
1. UDP-glucose => UDP-glucuronate. UDP-glucose + H2O + 2 NAD+ <=> UDP-glucuronate + 2 NADH + 2 H+ (R00286, EC 1.1.1.22). Catalysed by UDPglucose 6-dehydrogenase: GT3570_04100, GT3570_15950.
2. UDP-glucuronate <=> UDP-D-galacturonate (R01385, EC 5.1.3.6). Catalysed by UDP-glucuronate 4-epimerase: GT3570_13145.

UDP-ManNAc3NAcA biosynthesis, UDP-GlcNAc => UDP-ManNAc3NAcA (module M01035, partly present)
1. UDP-N-acetyl-alpha-D-glucosamine => UDP-N-acetyl-2-amino-2-deoxy-D-glucuronate. UDP-N-acetyl-alpha-D-glucosamine + 2 NAD+ + H2O <=> UDP-N-acetyl-2-amino-2-deoxy-D-glucuronate + 2 NADH + 2 H+ (R00421, EC 1.1.1.136). Catalysed by UDP-N-acetyl-D-glucosamine dehydrogenase: GT3570_15450.
2. UDP-N-acetyl-2-amino-2-deoxy-D-glucuronate => UDP-2-acetamido-2-deoxy-alpha-D-ribo-hex-3-uluronate. UDP-N-acetyl-2-amino-2-deoxy-D-glucuronate + NAD+ <=> UDP-2-acetamido-2-deoxy-alpha-D-ribo-hex-3-uluronate + NADH + H+ (R10140, EC 1.1.1.335). Catalysed by UDP-N-acetyl-2-amino-2-deoxyglucuronate dehydrogenase: GT3570_15455.
3. UDP-2-acetamido-2-deoxy-alpha-D-ribo-hex-3-uluronate => UDP-2-acetamido-3-amino-2,3-dideoxy-alpha-D-glucuronate. Reaction R10141. No gene is listed for this step.
4. UDP-2-acetamido-3-amino-2,3-dideoxy-alpha-D-glucuronate => UDP-2,3-diacetamido-2,3-dideoxy-alpha-D-glucuronate. Reaction R10100. No gene is listed for this step.
5. UDP-2,3-diacetamido-2,3-dideoxy-alpha-D-glucuronate <=> UDP-2,3-diacetamido-2,3-dideoxy-alpha-D-mannuronate (R09600, EC 5.1.3.23). Catalysed by UDP-GlcNAc3NAcA epimerase: GT3570_15435.

Further reactions
  UDP-N-acetyl-alpha-D-glucosamine => UDP-2-acetamido-2,6-dideoxy-beta-L-arabino-hexos-4-ulose. UDP-N-acetyl-alpha-D-glucosamine <=> UDP-2-acetamido-2,6-dideoxy-beta-L-arabino-hexos-4-ulose + H2O (R09697, EC 4.2.1.115). Catalysed by UDP-N-acetylglucosamine 4,6-dehydratase: GT3570_15280.
  UDP-N-acetyl-alpha-D-glucosamine => UDP-2-acetamido-4-dehydro-2,6-dideoxyglucose. UDP-N-acetyl-alpha-D-glucosamine <=> UDP-2-acetamido-4-dehydro-2,6-dideoxyglucose + H2O (R10266, EC 4.2.1.135). Catalysed by UDP-N-acetylglucosamine 4,6-dehydratase: GT3570_16260.
  UDP-2,4-bis(acetamido)-2,4,6-trideoxy-beta-L-altropyranose => 2,4-Bis(acetamido)-2,4,6-trideoxy-beta-L-altropyranose. UDP-2,4-bis(acetamido)-2,4,6-trideoxy-beta-L-altropyranose + H2O <=> 2,4-Bis(acetamido)-2,4,6-trideoxy-beta-L-altropyranose + UDP (R09834, EC 3.6.1.57). Catalysed by UDP-2,4-diacetamido-2,4,6-trideoxy-beta-L-altropyranose hydrolase: GT3570_15230.
  UDP-glucose <=> UDP-alpha-D-galactose (R00291, EC 5.1.3.2). Catalysed by UDP-glucose 4-epimerase: GT3570_10230, GT3570_15220, GT3570_16145.
  D-Glucose 1-phosphate => ADP-glucose. ATP + D-Glucose 1-phosphate <=> Diphosphate + ADP-glucose (R00948, EC 2.7.7.27). Catalysed by glucose-1-phosphate adenylyltransferase: GT3570_14090, glgC (GT3570_14095).
  alpha-D-Glucose 6-phosphate <=> D-Fructose 6-phosphate (R13199, EC 5.3.1.9). Catalysed by glucose-6-phosphate isomerase: GT3570_14310.
  D-Fructose => D-Fructose 6-phosphate. ATP + D-Fructose <=> ADP + D-Fructose 6-phosphate (R00760, EC 2.7.1.4). Catalysed by fructokinase: GT3570_15710.

Modules complete in this genome
  UDP-Glc biosynthesis, Glc => UDP-Glc (M00549)
  UDP-Gal biosynthesis, Gal => UDP-Gal (M00554)
  UDP-GlcNAc biosynthesis, prokaryotes, Fru-6P => UDP-GlcNAc (M00909)
  UDP-MurNAc biosynthesis, Fru-6P => UDP-MurNAc (M00995)
  UDP-GlcA/GalA biosynthesis, UDP-Glc => UDP-GlcA => UDP-GalA (M00999)
  GDP-Man biosynthesis, Fru-6P => GDP-Man (M01000)
